Alcanivorax-pacificus (paromita98/RECONSTRUCTION-OF-GENOME-SCALE-METABOLIC-MODEL): seleno-amino acid detoxification and volatilization I
Organism: Isoalcanivorax pacificus
6 reactions and 3 genes.

1. S-Adenosyl-L-methionine:L-methionine S-methyltransferase (rxn00451_c0), EC 2.1.1.12
   L-Methionine + S-Adenosyl-L-methionine <=> S-Adenosyl-homocysteine + S-Methyl-L-methionine  (cytosol)
   Genes: NZ_CP004387_1_227649_228827

2. L-methionine methanethiol-lyase (deaminating;2-oxobutanoate-forming) (rxn00456_c0), EC 4.4.1.11
   H2O + L-Methionine => NH3 + MTTL + 2-Oxobutyrate  (cytosol)
   Genes: NZ_CP004387_1_1842771_1843877 or NZ_CP004387_1_3872890_3871643

3. Selenomethionine methanethiol-lyase (deaminating) (rxn03263_c0), EC 4.4.1.11
   H2O + Selenomethionine <=> NH3 + 2-Oxobutyrate + Methaneselenol  (cytosol)
   Genes: NZ_CP004387_1_1842771_1843877 or NZ_CP004387_1_3872890_3871643

4. L-methionine methanethiol-lyase (rxn14359_c0), EC 4.4.1.11
   L-Methionine <=> MTTL + 2-Aminobut-2-enoate  (cytosol)
   Genes: NZ_CP004387_1_1842771_1843877 or NZ_CP004387_1_3872890_3871643

5. 2-Aminobut-2-enoate aminohydrolase (spontaneous) (rxn14167_c0), EC 4.4.1.2
   H2O + 2-Aminobut-2-enoate => NH3 + 2-Oxobutyrate  (cytosol)
   Genes: NZ_CP004387_1_1842771_1843877 or NZ_CP004387_1_3872890_3871643

6. S-Adenosyl-L-methionine:L-methionine S-methyltransferase (rxn03265_c0), EC 2.1.1.12
   S-Adenosyl-L-methionine + Selenomethionine => S-Adenosyl-homocysteine + Se-Methylselenomethionine  (cytosol)
   Genes: NZ_CP004387_1_227649_228827